One subsystem of Path2Models BMID000000140533, a genome-scale metabolic model of Pyrococcus sp. (strain NA2): 10 reactions and 8 genes.
The model assigns no subsystems; reactions are grouped by the KEGG pathway of their KEGG reaction, so a group may be only a fragment of its pathway. Arrows are two-way because the pipeline did not curate directions.

1. 5,10-methylenetetrahydrofolate,NADPH:dUMP C-methyltransferase, EC 2.1.1.148
   H(+) + (6R)-5,10-methylenetetrahydrofolate + dUMP + NADPH <=> dTMP + NADP(+) + (6S)-5,6,7,8-tetrahydrofolate  (intracellular)
   Genes: thyX

2. 10-Formyltetrahydrofolate:5'-phosphoribosylglycinamide formyltransferase, EC 2.1.2.2
   H(+) + N(2)-formyl-N(1)-(5-phospho-D-ribosyl)glycinamide(2-) + (6S)-5,6,7,8-tetrahydrofolate <=> 10-formyltetrahydrofolate(2-) + N(1)-(5-phospho-D-ribosyl)glycinamide(1-)  (intracellular)
   Genes: purT

3. 10-Formyltetrahydrofolate:5'-phosphoribosyl-5-amino-4-imidazolecarboxamide formyltransferase, EC 2.1.2.3
   10-formyltetrahydrofolate(2-) + 5-amino-1-(5-phospho-D-ribosyl)imidazole-4-carboxamide(2-) <=> 5-formamido-1-(5-phospho-D-ribosyl)imidazole-4-carboxamide(2-) + (6S)-5,6,7,8-tetrahydrofolate  (intracellular)
   Genes: PNA2_RS04800 or PNA2_RS09765 or purT

4. 5,10-Methylenetetrahydrofolate:glycine hydroxymethyltransferase, EC 2.1.2.1
   (6R)-5,10-methylenetetrahydrofolate + H2O + glycine <=> L-serine + (6S)-5,6,7,8-tetrahydrofolate  (intracellular)
   Genes: glyA or gcvT

5. S-aminomethyldihydrolipoylprotein:(6S)-tetrahydrofolate aminomethyltransferase (ammonia-forming), EC 2.1.2.10
   NH4(+) + dihydrolipoylprotein + (6R)-5,10-methylenetetrahydrofolate <=> (6S)-5,6,7,8-tetrahydrofolate + S(8)-aminomethyldihydrolipoylprotein  (intracellular)
   Genes: gcvT or glyA

6. R04326, EC 2.1.2.2
   H2O + N(1)-(5-phospho-D-ribosyl)glycinamide(1-) + (6R)-5,10-methenyltetrahydrofolate <=> 2 H(+) + N(2)-formyl-N(1)-(5-phospho-D-ribosyl)glycinamide(2-) + (6S)-5,6,7,8-tetrahydrofolate  (intracellular)
   Genes: purT

7. 5-Methyltetrahydrofolate:L-homocysteine S-methyltransferase, EC 2.1.1.13, 2.1.1.14
   L-methionine zwitterion + (6S)-5,6,7,8-tetrahydrofolate <=> homocysteine zwitterion + 5-methyltetrahydrofolate(2-)  (intracellular)
   Genes: PNA2_RS07530 or PNA2_RS07535

8. 5,10-Methylenetetrahydrofolate:D-alanine 2-hydroxymethyltransferase, EC 2.1.2.7
   D-alanine zwitterion + (6R)-5,10-methylenetetrahydrofolate + H2O <=> 2-methylserine zwitterion + (6S)-5,6,7,8-tetrahydrofolate  (intracellular)
   Genes: glyA or gcvT

9. Formate:tetrahydrofolate ligase (ADP-forming), EC 3.5.4.9, 6.3.4.3
   ATP + formate + (6S)-5,6,7,8-tetrahydrofolate <=> 10-formyltetrahydrofolate(2-) + ADP + phosphate  (intracellular)
   Genes: purT

10. S-Aminomethyldihydrolipoylprotein:(6S)-tetrahydrofolate aminomethyltransferase (ammonia-forming), EC 2.1.2.10
   H2O + (6R)-5,10-methenyltetrahydrofolate <=> H(+) + 5-Formyltetrahydrofolate  (intracellular)
   Genes: gcvT

Genes: purT, thyX, glyA, gcvT, PNA2_RS07530, PNA2_RS07535, PNA2_RS04800, PNA2_RS09765

Subsystem: One carbon pool by folate